A KEGG organism pathway
Organism: Pseudomonas sp. HS6 (Prokaryotes > Bacteria > other Gammaproteobacteria > Pseudomonas)
Genes are placed on KEGG's reference pathway by orthology. The organism may not use every step.

Reaction sequence 1:
1. Chorismate <=> 4-Hydroxybenzoate. 4-Hydroxybenzoate + Pyruvate <=> Chorismate (R01302, EC 4.1.3.40). Catalysed by chorismate lyase: JJN09_03780, JJN09_19625.
2. 4-Hydroxybenzoate + all-trans-Polyprenyl diphosphate => 4-Hydroxy-3-polyprenylbenzoate. all-trans-Polyprenyl diphosphate + 4-Hydroxybenzoate <=> 4-Hydroxy-3-polyprenylbenzoate + Diphosphate (R05000, EC 2.5.1.39). Catalysed by 4-hydroxybenzoate polyprenyltransferase: ubiA (JJN09_19630).
3. 4-Hydroxy-3-polyprenylbenzoate => 2-Polyprenylphenol. 2-Polyprenylphenol + CO2 <=> 4-Hydroxy-3-polyprenylbenzoate (R04985, EC 4.1.1.98). Catalysed by 4-hydroxy-3-polyprenylbenzoate decarboxylase: ubiD (JJN09_18740); flavin prenyltransferase: JJN09_08355, ubiX (JJN09_22670).
4. 2-Polyprenylphenol => 2-Polyprenyl-6-hydroxyphenol. 2-Polyprenylphenol + NADPH + H+ + Oxygen <=> 2-Polyprenyl-6-hydroxyphenol + NADP+ + H2O (R08768, EC 1.14.13.240). Catalysed by 2-polyprenylphenol 6-hydroxylase: JJN09_18635.
5. 2-Polyprenyl-6-hydroxyphenol => 2-Polyprenyl-6-methoxyphenol. 2-Polyprenyl-6-hydroxyphenol + S-Adenosyl-L-methionine <=> 2-Polyprenyl-6-methoxyphenol + S-Adenosyl-L-homocysteine (R08769, EC 2.1.1.222). Catalysed by 2-polyprenyl-6-hydroxyphenyl methylase / 3-demethylubiquinone-9 3-methyltransferase: JJN09_17580.
6. 2-Polyprenyl-6-methoxyphenol => 2-Methoxy-6-all-trans-polyprenyl-1,4-benzoquinol. 2-Polyprenyl-6-methoxyphenol + Oxygen <=> 2-Methoxy-6-all-trans-polyprenyl-1,4-benzoquinol + H2O (R12658, EC 1.14.13.-). Catalysed by 2-octaprenyl-6-methoxyphenol hydroxylase: ubiH (JJN09_18645).
7. 2-Methoxy-6-all-trans-polyprenyl-1,4-benzoquinol => 5-Methoxy-2-methyl-3-(all-trans-polyprenyl)benzene-1,4-diol. S-Adenosyl-L-methionine + 2-Methoxy-6-all-trans-polyprenyl-1,4-benzoquinol <=> S-Adenosyl-L-homocysteine + 5-Methoxy-2-methyl-3-(all-trans-polyprenyl)benzene-1,4-diol (R09737, EC 2.1.1.201). Catalysed by demethylmenaquinone methyltransferase / 2-methoxy-6-polyprenyl-1,4-benzoquinol methylase: ubiE (JJN09_16545).
8. 5-Methoxy-2-methyl-3-(all-trans-polyprenyl)benzene-1,4-diol => 3-Demethylubiquinol. 5-Methoxy-2-methyl-3-(all-trans-polyprenyl)benzene-1,4-diol + Reduced acceptor + Oxygen <=> 3-Demethylubiquinol + Acceptor + H2O (R12067, EC 1.14.99.60). Catalysed by 3-demethoxyubiquinol 3-hydroxylase: coq7 (JJN09_20150).
9. 3-Demethylubiquinol => Ubiquinol. S-Adenosyl-L-methionine + 3-Demethylubiquinol <=> S-Adenosyl-L-homocysteine + Ubiquinol (R12657, EC 2.1.1.64). Catalysed by 2-polyprenyl-6-hydroxyphenyl methylase / 3-demethylubiquinone-9 3-methyltransferase: JJN09_17580.

Further reactions:
  1,4-Dihydroxy-2-naphthoyl-CoA => 1,4-Dihydroxy-2-naphthoate. 1,4-Dihydroxy-2-naphthoyl-CoA + H2O <=> 1,4-Dihydroxy-2-naphthoate + CoA (R07262, EC 3.1.2.28). Catalysed by 1,4-dihydroxy-2-naphthoyl-CoA hydrolase: JJN09_16895.
  Demethylmenaquinol => Menaquinol. Demethylmenaquinol + S-Adenosyl-L-methionine <=> Menaquinol + S-Adenosyl-L-homocysteine (R09736, EC 2.1.1.163). Catalysed by demethylmenaquinone methyltransferase / 2-methoxy-6-polyprenyl-1,4-benzoquinol methylase: ubiE.
  Phylloquinone => Phylloquinol. Phylloquinone + NADH + H+ <=> Phylloquinol + NAD+ (R03816, EC 1.6.5.2). Catalysed by NAD(P)H dehydrogenase (quinone): JJN09_08715; NAD(P)H dehydrogenase (quinone): wrbA (JJN09_16765), JJN09_23825.
  Links 2-Polyprenyl-3-methyl-6-methoxy-1,4-benzoquinone and 2-Polyprenyl-3-methyl-5-hydroxy-6-methoxy-1,4-benzoquinone. 2-Polyprenyl-3-methyl-6-methoxy-1,4-benzoquinone + Reduced acceptor + Oxygen <=> 2-Polyprenyl-3-methyl-5-hydroxy-6-methoxy-1,4-benzoquinone + Acceptor + H2O (R08775, EC 1.14.13.-). Catalysed by 3-demethoxyubiquinol 3-hydroxylase: coq7.
  Menaquinone => Menaquinol. Menaquinone + H+ + NADH <=> Menaquinol + NAD+ (R02964, EC 1.6.5.2). Catalysed by NAD(P)H dehydrogenase (quinone): JJN09_08715; NAD(P)H dehydrogenase (quinone): wrbA, JJN09_23825.
  3-(4-Hydroxyphenyl)pyruvate => Homogentisate. 3-(4-Hydroxyphenyl)pyruvate + Oxygen <=> Homogentisate + CO2 (R02521, EC 1.13.11.27). Catalysed by 4-hydroxyphenylpyruvate dioxygenase: hppD (JJN09_04870).
  4-Hydroxybenzoyl-CoA => 4-Hydroxybenzoate. 4-Hydroxybenzoyl-CoA + H2O <=> 4-Hydroxybenzoate + CoA (R01301, EC 3.1.2.23). Catalysed by 4-hydroxybenzoyl-CoA thioesterase: ybgC (JJN09_14175).
  2-Polyprenyl-6-methoxyphenol + Oxygen <=> 2-Polyprenyl-6-methoxy-1,4-benzoquinone + H2O (R08773, EC 1.14.13.-). Catalysed by 2-octaprenyl-6-methoxyphenol hydroxylase: ubiH.
  2-Polyprenyl-6-methoxy-1,4-benzoquinone + S-Adenosyl-L-methionine <=> 2-Polyprenyl-3-methyl-6-methoxy-1,4-benzoquinone + S-Adenosyl-L-homocysteine (R08774). Catalysed by demethylmenaquinone methyltransferase / 2-methoxy-6-polyprenyl-1,4-benzoquinol methylase: ubiE.

Name of this pathway: Ubiquinone and other terpenoid-quinone biosynthesis - Pseudomonas sp. HS6
KEGG pathway pshs00130
Class: Metabolism > Metabolism of cofactors and vitamins

Modules complete in this genome:
  Ubiquinone biosynthesis, prokaryotes, chorismate (+ polyprenyl-PP) => ubiquinol (M00117)
